A KEGG organism pathway
Organism: Chlamydia trachomatis B/TZ1A828/OT (Prokaryotes > Bacteria > Chlamydiota > Chlamydia)
Genes are placed on KEGG's reference pathway by orthology. The organism may not use every step.

Reactions:
[Dihydrolipoyllysine-residue succinyltransferase] S-glutaryldihydrolipoyllysine => Glutaryl-CoA. Glutaryl-CoA + Enzyme N6-(dihydrolipoyl)lysine <=> CoA + [Dihydrolipoyllysine-residue succinyltransferase] S-glutaryldihydrolipoyllysine (R02571, EC 2.3.1.61). Catalysed by 2-oxoglutarate dehydrogenase E2 component (dihydrolipoamide succinyltransferase): sucB (CTB_0541), sucB (CTB_3991).
Enzyme N6-(dihydrolipoyl)lysine => Enzyme N6-(lipoyl)lysine. Enzyme N6-(dihydrolipoyl)lysine + NAD+ <=> Enzyme N6-(lipoyl)lysine + NADH + H+ (R07618, EC 1.8.1.4). Catalysed by dihydrolipoyl dehydrogenase: lpdA (CTB_5601).

Name of this pathway: Lysine degradation - Chlamydia trachomatis B/TZ1A828/OT
KEGG pathway ctz00310
Class: Metabolism > Amino acid metabolism
